Path2Models BMID000000142171: Glycine, serine and threonine metabolism
Organism: Leuconostoc gelidum (strain JB7)
14 reactions and 20 genes.
The model assigns no subsystems; reactions are grouped by the KEGG pathway of their KEGG reaction, so a group may be only a fragment of its pathway. Arrows are two-way because the pipeline did not curate directions.

1. ATP:L-aspartate 4-phosphotransferase, EC 2.7.2.4
   ATP + L-aspartate(1-) ⇌ 4-phosphonato-L-aspartic acid(2-) + ADP  (intracellular)
   Genes: C269_RS05385 [C269_05430]
   KEGG R00480

2. L-Aspartate-4-semialdehyde:NADP+ oxidoreductase (phosphorylating), EC 1.2.1.11
   H(+) + 4-phosphonato-L-aspartic acid(2-) + NADPH ⇌ L-aspartate 4-semialdehyde + NADP(+) + phosphate  (intracellular)
   Genes: C269_RS01045 [C269_01045]
   KEGG R02291

3. L-Homoserine:NAD+ oxidoreductase, EC 1.1.1.3
   H(+) + NADH(2-) + L-aspartate 4-semialdehyde ⇌ L-homoserine zwitterion + NAD(+)  (intracellular)
   Genes: C269_RS05375 [C269_05420]
   KEGG R01773

4. ATP:L-homoserine O-phosphotransferase, EC 2.7.1.39
   H(+) + O-phosphonato-L-homoserine(2-) + ADP ⇌ ATP + L-homoserine zwitterion  (intracellular)
   Genes: thrB [C269_05425]
   KEGG R01771

5. L-homoserine:NADP+ oxidoreductase, EC 1.1.1.3
   H(+) + L-aspartate 4-semialdehyde + NADPH ⇌ L-homoserine zwitterion + NADP(+)  (intracellular)
   Genes: C269_RS05375 [C269_05420]
   KEGG R01775

6. 3-Phospho-D-glycerate:NAD+ 2-oxidoreductase, EC 1.1.1.95
   H(+) + NADH(2-) + 3-phospho-hydroxypyruvate ⇌ 3-phospho-D-glycerate + NAD(+)  (intracellular)
   Genes: C269_RS00300 [C269_00305] or C269_RS06155 [C269_06210] or C269_RS06760 [C269_06815] or C269_RS07215 [C269_07255]
   KEGG R01513

7. 2-Phospho-D-glycerate 2,3-phosphomutase, EC 5.4.2.1, 5.4.2.4
   3-phospho-D-glycerate ⇌ 2-phospho-D-glycerate  (intracellular)
   Genes: C269_RS00605 [C269_00610] or C269_RS05390 [C269_05435] or C269_RS05795 [C269_05845] or C269_RS06530 [C269_06590] or C269_RS07530 [C269_07590] or gpmA [C269_08060] or C269_RS08090 [C269_08095]
   KEGG R01518

8. dihydrolipoylprotein:NAD+ oxidoreductase, EC 1.8.1.4
   H(+) + NADH(2-) + lipoylprotein ⇌ dihydrolipoylprotein + NAD(+)  (intracellular)
   Genes: lpdA [C269_06880]
   KEGG R03815

9. S-aminomethyldihydrolipoylprotein:(6S)-tetrahydrofolate aminomethyltransferase (ammonia-forming), EC 2.1.2.10
   NH4(+) + dihydrolipoylprotein + (6R)-5,10-methylenetetrahydrofolate ⇌ (6S)-5,6,7,8-tetrahydrofolate + S(8)-aminomethyldihydrolipoylprotein  (intracellular)
   Genes: glyA [C269_05410]
   KEGG R04125

10. 5,10-Methylenetetrahydrofolate:glycine hydroxymethyltransferase, EC 2.1.2.1
   (6R)-5,10-methylenetetrahydrofolate + H2O + glycine ⇌ L-serine + (6S)-5,6,7,8-tetrahydrofolate  (intracellular)
   Genes: glyA [C269_05410]
   KEGG R00945

11. L-Serine:glyoxylate aminotransferase, EC 2.6.1.45
   L-serine + glyoxylate ⇌ glycine + 3-hydroxypyruvate  (intracellular)
   Genes: glyA [C269_05410]
   KEGG R00588

12. 3-Phosphoserine:2-oxoglutarate aminotransferase, EC 2.6.1.52
   2-oxoglutarate + O-phospho-L-serine ⇌ 3-phospho-hydroxypyruvate + L-glutamate  (intracellular)
   Genes: serC [C269_06215]
   KEGG R04173

13. O-phospho-L-homoserine phosphate-lyase (adding water;L-threonine-forming), EC 4.2.3.1, 4.2.99.2
   O-phosphonato-L-homoserine(2-) + H2O ⇌ L-threonine zwitterion + phosphate  (intracellular)
   Genes: thrC [C269_05415]
   KEGG R01466

14. Trimethylaminoacetate:L-homosysteine S-methyltransferase, EC 2.1.1.5
   homocysteine zwitterion + betaine ⇌ N,N-dimethylglycine zwitterion + L-methionine zwitterion  (intracellular)
   Genes: mmuM [C269_06255]
   KEGG R02821

Genes: C269_RS00605, C269_RS05390, C269_RS05795, C269_RS06530, C269_RS07530, gpmA, C269_RS08090, C269_RS00300, C269_RS06155, C269_RS06760, C269_RS07215, C269_RS05385, serC, glyA, thrC, C269_RS01045, thrB, C269_RS05375, lpdA, mmuM